One subsystem of AGORA2 Clostridium bolteae 90B3, a genome-scale metabolic model of Clostridium bolteae 90B3, version 2.01: 5 reactions and 4 genes.

reaction | equation | compartment | EC | gene rule | PMID
Coproporphyrinogen Oxidase (O2 Required) | Coproporphyrinogen III + 2 proton + O2 → 2 Carbon dioxide + 2 Water + Protoporphyrinogen IX | cytosol | 1.3.3.3 | HMPREF1089_RS15345 or HMPREF1089_RS10605 | -
glutamate-1-semialdehyde aminotransferase | L-Glutamate 1-semialdehyde ⇌ 5-Amino-4-oxopentanoate | cytosol | 5.4.3.8 | - | -
Porphobilinogen Synthase | 2 5-Amino-4-oxopentanoate → 2 Water + proton + Porphobilinogen | cytosol | 4.2.1.24 | - | -
Hydroxymethylbilane Synthase | Water + 4 Porphobilinogen → Hydroxymethylbilane + 4 Ammonium | cytosol | 2.5.1.61, 4.3.1.8 | HMPREF1089_RS11085 | -
Uroporphyrinogen-Iii Synthase | Hydroxymethylbilane → Water + Uroporphyrinogen III | cytosol | 4.2.1.75 | HMPREF1089_RS11090 | -

Subsystem: Heme synthesis